map00471 in Lactiplantibacillus plantarum WCFS1
Subsystem of AU1 (SystemsBioinformatics/pub-data), a genome-scale metabolic model of Lactiplantibacillus plantarum WCFS1. It holds 4 reactions and 4 genes.

- ATP C10H12N5O13P3 + UDP-N-acetylmuramate + L-Alanine => H+ + Phosphate + ADP C10H12N5O10P2 + UDP-N-acetylmuramoyl-L-alanine in the cytosol. UDP-N-acetylmuramoyl-L-alanine synthetase (EC 6.3.2.8), encoded by lp_1462.
- ATP C10H12N5O13P3 + D-Glutamate + UDP-N-acetylmuramoyl-L-alanine => ADP C10H12N5O10P2 + Phosphate + H+ + UDP-N-acetylmuramoyl-L-alanyl-D-glutamate in the cytosol. UDP-N-acetylmuramoyl-L-alanyl-D-glutamate synthetase (EC 6.3.2.9), encoded by lp_2197.
- L-Asparagine + H2O => L-Aspartate + Ammonium in the cytosol. L-asparaginase (EC 3.5.1.1, 3.5.1.38, 3.5.5.4), encoded by lp_2738.
- D-Glutamate <=> L-Glutamate in the cytosol. Glutamate racemase (EC 5.1.1.3), encoded by lp_2268.

Genes: lp_2197, lp_1462, lp_2738, lp_2268